Pentose and glucuronate interconversions in Gardnerella vaginalis
Subsystem of 2702.522 (emmamglass/bacterialvaginosis_interactions), a genome-scale metabolic model of Gardnerella vaginalis. It holds 7 reactions and 7 genes.
The model file names no subsystems; reactions are grouped by the subsystem or pathway that their identifiers have in BiGG, VMH, KEGG or MetaCyc, so a group may be only a fragment of its pathway.
The model names genes by KEGG entries, such as est:DN752_12410. These are probably homologs, not this organism's own genes.

- 2-Dehydro-3-deoxy-D-xylonate <=> Pyruvate + Glycolaldehyde in the cytosol. 2-Dehydro-3-Deoxy-D-Pentonate Glycolaldehyde-Lyase (Pyruvate-Forming) (EC 4.1.2.28), encoded by est:DN752_12410 or gvg:HMPREF0421_20691.
- alpha-L-Arabinose <=> L-Ribulose in the cytosol. L-Arabinose aldose-ketose-isomerase (EC 5.3.1.4), encoded by gvg:HMPREF0421_20374.
- ATP + L-Ribulose <=> L-ribulose-5-phosphate + ADP + H+ in the cytosol. ATP:L-ribulose 5-phosphotransferase (EC 2.7.1.16), encoded by lpl:lp_3556.
- L-ribulose-5-phosphate <=> D-Xylulose5-phosphate in the cytosol. L-ribulose-5-phosphate 4-epimerase (EC 5.1.3.4), encoded by gvg:HMPREF0421_20373.
- D-Lyxulose + ATP <=> ADP + H+ + D-Xylulose5-phosphate in the cytosol. Xylulokinase (EC 2.7.1.17), encoded by gvg:HMPREF0421_21244.
- UTP + Glucose-1-phosphate <=> PPi + UDP-glucose in the cytosol. GALU (EC 2.7.7.9), encoded by gvh:HMPREF9231_0746.
- alpha-D-Ribulose + ATP <=> ADP + H+ + D-Ribulose5-phosphate in the cytosol. ATP:D-ribulose 5-phosphotransferase (EC 2.7.1.16), encoded by lpl:lp_3556.